Pentose phosphate pathway in Bacillus subtilis subsp. subtilis str. 168
Subsystem of al1.chip19-batch13.240401_constrained (YahyaFarooqi/AntiGEM), a genome-scale metabolic model of Bacillus subtilis subsp. subtilis str. 168. It holds 5 reactions and 4 genes.
The model file names no subsystems; reactions are grouped by the subsystem or pathway that their identifiers have in BiGG, VMH, KEGG or MetaCyc, so a group may be only a fragment of its pathway.

1. Ribulose 5-phosphate 3-epimerase, EC 5.1.3.1
   D-Xylulose 5-phosphate => D-Ribulose 5-phosphate  (cytosol)
   Genes: rpe [BSU15790]

2. Ribose-5-phosphate isomerase, EC 5.3.1.6
   D-Ribulose 5-phosphate => Alpha-D-Ribose 5-phosphate  (cytosol)
   Genes: rpiB [BSU36920]

3. Transaldolase, EC 2.2.1.2
   D-Erythrose 4-phosphate + D-Fructose 6-phosphate => Glyceraldehyde 3-phosphate + Sedoheptulose 7-phosphate  (cytosol)
   Genes: tal [BSU37110]

4. Transketolase, EC 2.2.1.1
   Glyceraldehyde 3-phosphate + Sedoheptulose 7-phosphate => Alpha-D-Ribose 5-phosphate + D-Xylulose 5-phosphate  (cytosol)
   Genes: tktA [BSU17890]

5. Transketolase, EC 2.2.1.1
   D-Fructose 6-phosphate + Glyceraldehyde 3-phosphate => D-Erythrose 4-phosphate + D-Xylulose 5-phosphate  (cytosol)
   Genes: tktA [BSU17890]

Genes: rpe, rpiB, tal, tktA